AGORA2 Acinetobacter lwoffii NIPH 715: Vitamin B6 metabolism
Organism: Acinetobacter lwoffii NIPH 715
15 reactions and 18 genes.

1. Erythrose 4-phosphate dehydrogenase, EC 1.2.1.72
   D-Erythrose 4-phosphate + Water + Nicotinamide adenine dinucleotide <-> 4-Phospho-D-erythronate + 2 proton + Nicotinamide adenine dinucleotide - reduced  (cytosol)
   Genes: 1217669.3.1989.peg

2. Erythronate 4-phosphate (4per) dehydrogenase, EC 1.1.1.290
   4-Phospho-D-erythronate + Nicotinamide adenine dinucleotide <-> proton + Nicotinamide adenine dinucleotide - reduced + 2-Oxo-3-hydroxy-4-phosphobutanoate  (cytosol)
   Genes: 1217669.3.1521_4.peg or 1217669.3.2185_3.peg or 1217669.3.2593_4.peg or 1217669.3.491_4.peg

3. O-Phospho-4-hydroxy-L-threonine:2-oxoglutarate aminotransferase, EC 2.6.1.52
   L-glutamate + 2-Oxo-3-hydroxy-4-phosphobutanoate <-> 2-Oxoglutarate + O-Phospho-4-hydroxy-L-threonine  (cytosol)
   Genes: 1217669.3.2151.peg

4. 4-Hydroxy-L-threonine synthase, EC 4.2.3.1
   Water + O-Phospho-4-hydroxy-L-threonine -> 4-Hydroxy-L-threonine + hydrogenphosphate  (cytosol)
   Genes: F980_RS13545 or WP_004732488.1

5. NAD-dependent threonine 4-phosphate dehydrogenase, EC 1.1.1.262
   Nicotinamide adenine dinucleotide + O-Phospho-4-hydroxy-L-threonine <-> 2-Amino-3-oxo-4-phosphonooxybutyrate + proton + Nicotinamide adenine dinucleotide - reduced  (cytosol)
   Genes: 1217669.3.2454_6.peg

6. 4-hydroxythreonine-4-phosphate dehydrogenase, EC 1.1.1.262
   2-Amino-3-oxo-4-phosphonooxybutyrate + proton -> 3-Amino-2-oxopropyl phosphate + Carbon dioxide  (cytosol)
   Genes: F980_RS12260

7. pyridoxine 5-phosphate synthase, EC 2.6.99.2
   3-Amino-2-oxopropyl phosphate + 1-deoxy-D-xylulose 5-phosphate -> 2 Water + proton + Pyridoxine 5-phosphate + hydrogenphosphate  (cytosol)
   Genes: 1217669.3.2063.peg

8. Pyridoxine 5-Phosphate Oxidase, EC 1.4.3.5
   O2 + Pyridoxine 5-phosphate -> Hydrogen peroxide + Pyridoxal 5-phosphate  (cytosol)
   Genes: 1217669.3.334.peg

9. pyridoxine 5-phosphate oxidase (anaerboic, EC 1.4.3.5
   Nicotinamide adenine dinucleotide + Pyridoxine 5-phosphate -> proton + Nicotinamide adenine dinucleotide - reduced + Pyridoxal 5-phosphate  (cytosol)

10. 4-(phosphonooxy)threonine:NAD oxidoreductase
   Nicotinamide adenine dinucleotide + O-Phospho-4-hydroxy-L-threonine <-> 3-Amino-2-oxopropyl phosphate + Carbon dioxide + Nicotinamide adenine dinucleotide - reduced  (cytosol)
   Genes: F980_RS12260

11. Pyridoxine biosynthesis glutamine amidotransferase, EC 2.4.2.-
   Glyceraldehyde 3-phosphate + L-glutamine + D-ribulose 5-phosphate(2-) -> L-glutamate + 3 Water + proton + hydrogenphosphate + Pyridoxal 5-phosphate  (cytosol)
   Genes: F980_RS06750

12. Pyridoxamine Kinase, EC 2.7.1.35
   ATP + Pyridoxamine -> ADP + proton + Pyridoxamine 5-phosphate  (cytosol)
   Genes: WP_004729228.1 or F980_RS06260 or F980_RS01820

13. Pyridoxamine 5-Phosphate Oxidase, EC 1.4.3.5
   Water + O2 + Pyridoxamine 5-phosphate -> Hydrogen peroxide + Ammonium + Pyridoxal 5-phosphate  (cytosol)
   Genes: WP_004281335.1 or F980_RS01565

14. Pyridoxal Kinase, EC 2.7.1.35
   ATP + Pyridoxal -> ADP + proton + Pyridoxal 5-phosphate  (cytosol)
   Genes: WP_004729228.1 or F980_RS06260 or F980_RS01820

15. Pyridoxine Kinase, EC 2.7.1.35
   ATP + Pyridoxine -> ADP + proton + Pyridoxine 5-phosphate  (cytosol)
   Genes: WP_004729228.1 or F980_RS01820 or F980_RS06260